Cardiolipin Biosynthesis CL(a-13:0/i-19:0/i-20:0/i-22:0) (SMP0047780, PW048686)

Organism: Homo sapiens
Category: Disease

Description
Cardiolipin (CL) is an important component of the inner mitochondrial membrane where it constitutes about 20% of the total lipid composition. It is essential for the optimal function of numerous enzymes that are involved in mitochondrial energy metabolism. (Wikipedia) Cardiolipin biosynthesis occurs mainly in the mitochondria, but there also exists an alternative synthesis route for CDP-diacylglycerol that takes place in the endoplasmic reticulum. This second route may supplement this pathway. All membrane-localized enzymes are coloured dark green in the image. First, dihydroxyacetone phosphate (or glycerone phosphate) from glycolysis is used by the cytosolic enzyme glycerol-3-phosphate dehydrogenase [NAD(+)] to synthesize sn-glycerol 3-phosphate. Second, the mitochondrial outer membrane enzyme glycerol-3-phosphate acyltransferase esterifies an acyl-group to the sn-1 position of sn-glycerol 3-phosphate to form 1-acyl-sn-glycerol 3-phosphate (lysophosphatidic acid or LPA). Third, the enzyme 1-acyl-sn-glycerol-3-phosphate acyltransferase converts LPA into phosphatidic acid (PA or 1,2-diacyl-sn-glycerol 3-phosphate) by esterifying an acyl-group to the sn-2 position of the glycerol backbone. PA is then transferred to the inner mitochondrial membrane to continue cardiolipin synthesis. Fourth, magnesium-dependent phosphatidate cytidylyltransferase catalyzes the conversion of PA into CDP-diacylglycerol. Fifth, CDP-diacylglycerol--glycerol-3-phosphate 3-phosphatidyltransferase synthesizes phosphatidylglycerophosphate (PGP). Sixth, phosphatidylglycerophosphatase and protein-tyrosine phosphatase dephosphorylates PGP to form phosphatidylglycerol (PG). Last, cardiolipin synthase catalyzes the synthesis of cardiolipin by transferring a phosphatidyl group from a second CDP-diacylglycerol to PG. It requires a divalent metal cation cofactor. Newly synthesized cardiolipins undergo remodeling, a process carried out by the enzyme tafazzin. A mutated tafazzin gene disrupts this post-synthetic remodeling and causes Barth syndrome (BTHS), an X-linked human disease (PMID: 16973164). BTHS patients seem to lack acyl specificity and consequently, many potential cardiolipin species can exist (PMID: 16226238).

Proteins
Phosphatidate cytidylyltransferase 2 (CDS2, O95674); Cardiolipin synthase (CRLS1, Q9UJA2); CDP-diacylglycerol--glycerol-3-phosphate 3-phosphatidyltransferase, mitochondrial (PGS1, Q32NB8); Glycerol-3-phosphate acyltransferase 1, mitochondrial (GPAM, Q9HCL2); Glycerol-3-phosphate dehydrogenase [NAD(+)], cytoplasmic (GPD1, P21695); Phosphatidylglycerophosphatase and protein-tyrosine phosphatase 1 (PTPMT1, Q8WUK0); 1-acyl-sn-glycerol-3-phosphate acyltransferase epsilon (AGPAT5, Q9NUQ2)

Metabolites
Anteisotridecanoyl-CoA; CDP-DG(a-13:0/i-19:0); CDP-DG(i-20:0/i-22:0); CL(a-13:0/i-19:0/i-20:0/i-22:0); Coenzyme A; Cytidine monophosphate; Cytidine triphosphate; Dihydroxyacetone phosphate; Glycerol 3-phosphate; Hydrogen Ion; Isononadecanoyl-CoA; LPA(a-13:0/0:0); NAD; NADH; PA(a-13:0/i-19:0); PG(a-13:0/i-19:0); PGP(a-13:0/i-19:0); Phosphate; Pyrophosphate; Water

Reactions and transport
1. NADH + Dihydroxyacetone phosphate + Hydrogen Ion => NAD + Glycerol 3-phosphate; catalysed by Glycerol-3-phosphate dehydrogenase [NAD(+)], cytoplasmic (GPD1)
2. Anteisotridecanoyl-CoA + Glycerol 3-phosphate => Coenzyme A + LPA(a-13:0/0:0); catalysed by Glycerol-3-phosphate acyltransferase 1, mitochondrial (GPAM)
3. LPA(a-13:0/0:0) + Isononadecanoyl-CoA => Coenzyme A + PA(a-13:0/i-19:0); catalysed by 1-acyl-sn-glycerol-3-phosphate acyltransferase epsilon (AGPAT5)
4. Cytidine triphosphate + PA(a-13:0/i-19:0) => CDP-DG(a-13:0/i-19:0) + Pyrophosphate; catalysed by Phosphatidate cytidylyltransferase 2 (CDS2); EC 2.7.7.41
5. CDP-DG(a-13:0/i-19:0) + Glycerol 3-phosphate => Cytidine monophosphate + PGP(a-13:0/i-19:0); catalysed by CDP-diacylglycerol--glycerol-3-phosphate 3-phosphatidyltransferase, mitochondrial (PGS1); EC 2.7.8.5
6. Water + PGP(a-13:0/i-19:0) => PG(a-13:0/i-19:0) + Phosphate; catalysed by Phosphatidylglycerophosphatase and protein-tyrosine phosphatase 1 (PTPMT1)
7. PG(a-13:0/i-19:0) + CDP-DG(i-20:0/i-22:0) => Cytidine monophosphate + CL(a-13:0/i-19:0/i-20:0/i-22:0); catalysed by Cardiolipin synthase (CRLS1)

Linked pathways
Glycolysis via Dihydroxyacetone phosphate

References
PMID 16678169, PMID 21173190, PMID 22409430, PMID 18238778, PMID 16460752, PMID 24549054, PMID 7772607, PMID 14702039, PMID 17974005